Pentose phosphate pathway in Echinicola vietnamensis DSM 17526
Subsystem of KBase model GCF_000325705.1, a genome-scale metabolic model of Echinicola vietnamensis DSM 17526. It holds 16 reactions and 25 genes.
The model file names no subsystems; reactions are grouped by the subsystem or pathway that their identifiers have in BiGG, VMH, KEGG or MetaCyc, so a group may be only a fragment of its pathway.

1. ATP:D-ribose 5-phosphotransferase (rxn00772_c0), EC 2.7.1.15
   ATP + D-Ribose <-> ADP + H+ + ribose-5-phosphate  (cytosol)
   Genes: ECHVI_RS02710 and ECHVI_RS00765

2. D-ribose-5-phosphate aldose-ketose-isomerase (rxn00777_c0), EC 5.3.1.6
   ribose-5-phosphate <-> D-Ribulose5-phosphate  (cytosol)
   Genes: ECHVI_RS13955 and ECHVI_RS05775

3. D-Ribulose-5-phosphate 3-epimerase (rxn01116_c0), EC 5.1.3.1
   D-Ribulose5-phosphate <-> D-Xylulose5-phosphate  (cytosol)
   Genes: ECHVI_RS17400

4. Sedoheptulose-7-phosphate:D-glyceraldehyde-3-phosphate glycolaldehyde transferase (rxn01200_c0), EC 2.2.1.1
   Glyceraldehyde3-phosphate + Sedoheptulose7-phosphate <-> ribose-5-phosphate + D-Xylulose5-phosphate  (cytosol)
   Genes: (ECHVI_RS14280 and ECHVI_RS06255) or (ECHVI_RS06260 and ECHVI_RS14285)

5. ATP:D-ribose-5-phosphate diphosphotransferase (rxn00770_c0), EC 2.7.6.1
   ATP + ribose-5-phosphate <-> AMP + H+ + PRPP  (cytosol)
   Genes: ECHVI_RS15435 and ECHVI_RS22390

6. 2-deoxy-D-ribose-5-phosphate acetaldehyde-lyase (D-glyceraldehyde-3-phosphate-forming) (rxn00784_c0), EC 4.1.2.4
   deoxyribose-5-phosphate <-> Acetaldehyde + Glyceraldehyde3-phosphate  (cytosol)
   Genes: ECHVI_RS07805

7. 2-dehydro-3-deoxy-D-gluconate-6-phosphate D-glyceraldehyde-3-phosphate-lyase (rxn03884_c0), EC 4.1.2.-, 4.1.2.14
   2-Keto-3-deoxy-6-phosphogluconate <-> Pyruvate + Glyceraldehyde3-phosphate  (cytosol)
   Genes: ECHVI_RS18330 and ECHVI_RS17660

8. sedoheptulose-7-phosphate:D-glyceraldehyde-3-phosphate glyceronetransferase (rxn01333_c0), EC 2.2.1.2
   Glyceraldehyde3-phosphate + Sedoheptulose7-phosphate <-> D-fructose-6-phosphate + D-Erythrose4-phosphate  (cytosol)
   Genes: ECHVI_RS12200

9. Deoxyribokinase (rxn01987_c0), EC 2.7.1.15
   ADP + H+ + deoxyribose-5-phosphate <-> ATP + Thyminose  (cytosol)
   Genes: ECHVI_RS02710 and ECHVI_RS00765

10. beta-D-Glucose-6-phosphate:NADP+ 1-oxoreductase (rxn01975_c0), EC 1.1.1.49
   NADP + beta-D-Glucose 6-phosphate <-> NADPH + H+ + 6-phospho-D-glucono-1-5-lactone  (cytosol)
   Genes: ECHVI_RS13965

11. 6-Phospho-D-glucono-1,5-lactone lactonohydrolase (rxn01476_c0), EC 3.1.1.31
   H2O + 6-phospho-D-glucono-1-5-lactone -> H+ + 6-Phospho-D-gluconate  (cytosol)
   Genes: ECHVI_RS13970 or ECHVI_RS18130

12. 6-Phospho-D-gluconate:NADP+ 2-oxidoreductase (decarboxylating) (rxn01115_c0), EC 1.1.1.351, 1.1.1.44
   NADP + 6-Phospho-D-gluconate -> NADPH + CO2 + D-Ribulose5-phosphate  (cytosol)
   Genes: ECHVI_RS13960 and ECHVI_RS20555 and ECHVI_RS02310

13. ATP:D-Gluconate 6-phosphotransferase (rxn01275_c0), EC 2.7.1.12
   ATP + GLCN <-> ADP + H+ + 6-Phospho-D-gluconate  (cytosol)
   Genes: ECHVI_RS02310

14. D-Glucono-1,5-lactone lactonohydrolase (rxn01107_c0), EC 3.1.1.17
   H2O + Gluconolactone -> H+ + GLCN  (cytosol)
   Genes: ECHVI_RS01580 and ECHVI_RS18315

15. D-gluconate hydro-lyase (2-dehydro-3-deoxy-D-gluconate-forming) (rxn01121_c0), EC 4.2.1.140, 4.2.1.39
   GLCN -> H2O + 2-keto-3-deoxygluconate  (cytosol)
   Genes: ECHVI_RS18325

16. ATP:2-dehydro-3-deoxy-D-gluconate 6-phosphotransferase (rxn01123_c0), EC 2.7.1.178, 2.7.1.45
   ATP + 2-keto-3-deoxygluconate <-> ADP + H+ + 2-Keto-3-deoxy-6-phosphogluconate  (cytosol)
   Genes: ECHVI_RS17665